Phosphatidylethanolamine Biosynthesis PE(22:1(13Z)/18:2(9Z,12Z)) (SMP0015672, PW016544)

Organism: Homo sapiens
Category: Metabolite Pathway / Metabolic

Description
Phosphatidylethanolamines (PE) are a class of phospholipids that incorporate a phosphoric acid headgroup into a diacylglycerol backbone. They are the second most abundant phospholipid in eukaryotic cell membranes, and contrary to phosphatidylcholine, it is concentrated with phosphatidylserine in the cell membrane's inner leaflet. In Homo sapiens, there exist two phosphatidylethanolamine biosynthesis pathways. In the visualization, all enzymes that are dark green in colour are membrane-localized. The first pathway synthesizes phosphatidylethanolamine from ethanolamine via the Kennedy pathway. First, the cytosol-localized enzyme choline/ethanolamine kinase catalyzes the conversion of choline into phosphocholine. Second, choline-phosphate cytidylyltransferase, localized to the endoplasmic reticulum membrane, catalyzes the conversion of phosphocholine to CDP-choline. Last, choline/ethanolaminephosphotransferase catalyzes phosphatidylcholine biosynthesis from CDP-choline. It requires either magnesium or manganese ions as cofactors. Phosphatidylethanolamine is also synthesized from phosphatidylserine at the mitochondrial inner membrane by phosphatidylserine decarboxylase. Phosphatidylserine, itself, is synthesized using a base-exchange reaction with phosphatidylcholine. This reaction is catalyzed by phosphatidylserine synthase which is located in the endoplasmic reticulum membrane.

Reactions
1. L-Serine + PC(22:1(13Z)/18:2(9Z,12Z)) => PS(22:1(13Z)/18:2(9Z,12Z)) + Choline; enzyme: Phosphatidylserine synthase 1 (PTDSS1); EC 2.7.8.-
2. PS(22:1(13Z)/18:2(9Z,12Z)) => Carbon dioxide + PE(22:1(13Z)/18:2(9Z,12Z)); enzyme: Phosphatidylserine decarboxylase proenzyme (PISD)
3. Ethanolamine + Adenosine triphosphate => Adenosine diphosphate + Hydrogen Ion + O-Phosphoethanolamine; enzyme: Choline kinase alpha (CHKA); EC 2.7.1.82
4. Cytidine triphosphate + O-Phosphoethanolamine => CDP-Ethanolamine + Pyrophosphate; enzyme: Ethanolamine-phosphate cytidylyltransferase (PCYT2); EC 2.7.7.14
5. DG(22:1(13Z)/18:2(9Z,12Z)/0:0) + CDP-Ethanolamine => Cytidine monophosphate + PE(22:1(13Z)/18:2(9Z,12Z)); enzyme: Choline/ethanolaminephosphotransferase 1 (CEPT1)

Linked pathways
Phosphatidylcholine Biosynthesis via PC(22:1(13Z)/18:2(9Z,12Z))

Proteins
Phosphatidylserine synthase 1 (PTDSS1, P48651); Phosphatidylserine decarboxylase proenzyme (PISD, Q9UG56); Ethanolamine-phosphate cytidylyltransferase (PCYT2, Q99447); Choline/ethanolaminephosphotransferase 1 (CEPT1, Q9Y6K0); Choline kinase alpha (CHKA, P35790)

Metabolites
Adenosine diphosphate; Adenosine triphosphate; CDP-Ethanolamine; Carbon dioxide; Choline; Cytidine monophosphate; Cytidine triphosphate; DG(22:1(13Z)/18:2(9Z,12Z)/0:0); Ethanolamine; Hydrogen Ion; L-Serine; O-Phosphoethanolamine; PC(22:1(13Z)/18:2(9Z,12Z)); PE(22:1(13Z)/18:2(9Z,12Z)); PS(22:1(13Z)/18:2(9Z,12Z)); Pyrophosphate

References
PMID 22791820, PMID 10893425, PMID 19915674, PMID 1618328, PMID 16554811, PMID 15489334, PMID 9083101, PMID 14702039